A KEGG organism pathway
Organism: Brevundimonas sp. SGAir0440 (Prokaryotes > Bacteria > Alphaproteobacteria > Brevundimonas)
The steps and any description are KEGG's general ones. This genome's genes are matched to them by orthology.

[Reactions]
  3-Hydroxy-3-(4-methylpent-3-en-1-yl)glutaryl-CoA => 7-Methyl-3-oxo-6-octenoyl-CoA. 3-Hydroxy-3-(4-methylpent-3-en-1-yl)glutaryl-CoA <=> 7-Methyl-3-oxo-6-octenoyl-CoA + Acetate (R08090, EC 4.1.3.4). Catalysed by hydroxymethylglutaryl-CoA lyase: E7T10_00720.
  (2E)-5-Methylhexa-2,4-dienoyl-CoA => 3-Hydroxy-5-methylhex-4-enoyl-CoA. (2E)-5-Methylhexa-2,4-dienoyl-CoA + H2O <=> 3-Hydroxy-5-methylhex-4-enoyl-CoA (R08093, EC 4.2.1.17). Catalysed by 3-hydroxyacyl-CoA dehydrogenase / enoyl-CoA hydratase / 3-hydroxybutyryl-CoA epimerase: E7T10_02715.
  3-Hydroxy-5-methylhex-4-enoyl-CoA => 5-Methyl-3-oxo-4-hexenoyl-CoA. 3-Hydroxy-5-methylhex-4-enoyl-CoA + NAD+ <=> 5-Methyl-3-oxo-4-hexenoyl-CoA + NADH + H+ (R08094, EC 1.1.1.35). Catalysed by 3-hydroxyacyl-CoA dehydrogenase / enoyl-CoA hydratase / 3-hydroxybutyryl-CoA epimerase: E7T10_02715.
  cis-2-Methyl-5-isopropylhexa-2,5-dienoyl-CoA => 3-Hydroxy-2,6-dimethyl-5-methylene-heptanoyl-CoA. cis-2-Methyl-5-isopropylhexa-2,5-dienoyl-CoA + H2O <=> 3-Hydroxy-2,6-dimethyl-5-methylene-heptanoyl-CoA (R06411, EC 4.2.1.17). Catalysed by 3-hydroxyacyl-CoA dehydrogenase / enoyl-CoA hydratase / 3-hydroxybutyryl-CoA epimerase: E7T10_02715.
  trans-2-Methyl-5-isopropylhexa-2,5-dienoyl-CoA => 3-Hydroxy-2,6-dimethyl-5-methylene-heptanoyl-CoA. trans-2-Methyl-5-isopropylhexa-2,5-dienoyl-CoA + H2O <=> 3-Hydroxy-2,6-dimethyl-5-methylene-heptanoyl-CoA (R06412, EC 4.2.1.17). Catalysed by 3-hydroxyacyl-CoA dehydrogenase / enoyl-CoA hydratase / 3-hydroxybutyryl-CoA epimerase: E7T10_02715.

The pathway described above: Pinene, camphor and geraniol degradation - Brevundimonas sp. SGAir0440
KEGG pathway brev00907
Class: Metabolism > Metabolism of terpenoids and polyketides
